A KEGG organism pathway
Organism: Mycoplasmoides gallisepticum F (Prokaryotes > Bacteria > Mycoplasmatota > Mycoplasmoides)
Derived from the reference map by orthology, which does not show that the pathway is active here.

[Reactions]
Propanoyl phosphate <=> Propanoyl-CoA. Propanoyl-CoA + Orthophosphate <=> Propanoyl phosphate + CoA (R00921, EC 2.3.1.8). Catalysed by phosphate acetyltransferase: pta (MGF_4896).
Enzyme N6-(dihydrolipoyl)lysine => Enzyme N6-(lipoyl)lysine. Enzyme N6-(dihydrolipoyl)lysine + NAD+ <=> Enzyme N6-(lipoyl)lysine + NADH + H+ (R07618, EC 1.8.1.4). Catalysed by dihydrolipoyl dehydrogenase: lpd (MGF_2598).
Propanoate <=> Propanoyl phosphate. ATP + Propanoate <=> ADP + Propanoyl phosphate (R01353, EC 2.7.2.1). Catalysed by acetate kinase: ackA (MGF_2562).
2-Hydroxybutanoic acid <=> 2-Oxobutanoate. 2-Hydroxybutanoic acid + NAD+ <=> 2-Oxobutanoate + NADH + H+ (R01000, EC 1.1.1.27). Catalysed by L-lactate dehydrogenase: ldh (MGF_0480).

The pathway described above: Propanoate metabolism - Mycoplasmoides gallisepticum F
KEGG pathway mgf00640
Class: Metabolism > Carbohydrate metabolism
